Psychrobacter_sp_A1_bc48_testmultiplegenomes (TheMEMOLab/SalmonMicrobialGenomeAtlas_SMGA): Pyruvate metabolism
Organism: an organism or community that the file does not name
21 reactions and 25 genes.

- Aminoacetaldehyde + H2O + NAD+ <=> Glycine + 2 H+ + NADH in the cytosol. aldehyde dehydrogenase (aminoacetaldehyde, nad[c]), encoded by Psychrobacter_sp._A1_bc48__testmultiplegenomes.RAST.CDS.2547 or Psychrobacter_sp._A1_bc48__testmultiplegenomes.RAST.CDS.2112 or Psychrobacter_sp._A1_bc48__testmultiplegenomes.RAST.CDS.1522.
- Acetate + ATP <=> Acetyl phosphate + ADP in the cytosol. acetate kinase (EC 2.7.2.1, 2.7.2.15), encoded by Psychrobacter_sp._A1_bc48__testmultiplegenomes.RAST.CDS.515.
- Acetyl-CoA + phosphate <=> Acetyl phosphate + CoA in the cytosol. phosphotransacetylase (EC 2.3.1.8), encoded by Psychrobacter_sp._A1_bc48__testmultiplegenomes.RAST.CDS.514.
- D-Glyceraldehyde + H+ + NADH <=> Glycerol + NAD+ in the cytosol. alcohol dehydrogenase (glycerol) (EC 1.1.1.21, 1.1.1.72), encoded by Psychrobacter_sp._A1_bc48__testmultiplegenomes.RAST.CDS.1156 or Psychrobacter_sp._A1_bc48__testmultiplegenomes.RAST.CDS.2548 or Psychrobacter_sp._A1_bc48__testmultiplegenomes.RAST.CDS.1665.
- butanol + NAD+ <=> Butanal + H+ + NADH in the cytosol. alcohol dehydrogenase (butanol) (EC 1.1.1, 1.1.1.-), encoded by Psychrobacter_sp._A1_bc48__testmultiplegenomes.RAST.CDS.1520.
- H+ + NADH + Propanal <=> NAD+ + 1-Propanol in the cytosol. alcohol dehydrogenase Propanal, encoded by Psychrobacter_sp._A1_bc48__testmultiplegenomes.RAST.CDS.1665 or Psychrobacter_sp._A1_bc48__testmultiplegenomes.RAST.CDS.2548 or Psychrobacter_sp._A1_bc48__testmultiplegenomes.RAST.CDS.1156.
- H+ + methylglyoxal + NADPH => hydroxyacetone + NADP+ in the cytosol. Aldose Reductase (Methylglyoxal) (EC 1.1.1, 1.1.1.-), encoded by Psychrobacter_sp._A1_bc48__testmultiplegenomes.RAST.CDS.1520.
- 2 Ferricytochrome c + L-lactate => 2 Ferrocytochrome C + 2 H+ + Pyruvate in the cytosol. L-Lactate dehydrogenase, irreversible, encoded by Psychrobacter_sp._A1_bc48__testmultiplegenomes.RAST.CDS.1818 or Psychrobacter_sp._A1_bc48__testmultiplegenomes.RAST.CDS.2603.
- 2-Oxobutanoate + H+ + Pyruvate => (S)-2-Aceto-2-hydroxybutanoate + CO2 in the cytosol. 2-aceto-2-hydroxybutanoate synthase (EC 2.2.1.6), encoded by Psychrobacter_sp._A1_bc48__testmultiplegenomes.RAST.CDS.883 or Psychrobacter_sp._A1_bc48__testmultiplegenomes.RAST.CDS.884.
- D-lactate + NAD+ <=> H+ + NADH + Pyruvate in the cytosol. D-Lactate Dehydrogenase (EC 1.1.1.28), encoded by Psychrobacter_sp._A1_bc48__testmultiplegenomes.RAST.CDS.1819.
- CoA + NAD+ + Pyruvate => Acetyl-CoA + CO2 + NADH in the cytosol. pyruvate dehydrogenase (EC 1.2.1, 1.2.1.51, 1.2.4.1), encoded by Psychrobacter_sp._A1_bc48__testmultiplegenomes.RAST.CDS.2301 or Psychrobacter_sp._A1_bc48__testmultiplegenomes.RAST.CDS.2152 or Psychrobacter_sp._A1_bc48__testmultiplegenomes.RAST.CDS.2151.
- Acetaldehyde + CoA + NAD+ <=> Acetyl-CoA + H+ + NADH in the cytosol. acetaldehyde dehydrogenase (acetylating) (EC 1.2.1.10), encoded by Psychrobacter_sp._A1_bc48__testmultiplegenomes.RAST.CDS.2548 or Psychrobacter_sp._A1_bc48__testmultiplegenomes.RAST.CDS.1665 or Psychrobacter_sp._A1_bc48__testmultiplegenomes.RAST.CDS.1156.
- Acetyl-CoA + Carboxybiotin-carboxyl-carrier protein => Holocarboxylase (biotin covalent bound to Lys residue of apoC) + Malonyl-CoA in the cytosol. Acetyl-CoA:carbon-dioxide ligase (ADP-forming), encoded by Psychrobacter_sp._A1_bc48__testmultiplegenomes.RAST.CDS.821 and Psychrobacter_sp._A1_bc48__testmultiplegenomes.RAST.CDS.461.
- H+ + Pyruvate => Acetaldehyde + CO2 in the cytosol. pyruvate decarboxylase (EC 4.1.1.1), encoded by Psychrobacter_sp._A1_bc48__testmultiplegenomes.RAST.CDS.1423.
- L-lactate + Ubiquinone-8 => Pyruvate + Ubiquinol-8 in the cytosol. L-Lactate dehydrogenase (ubiquinone) (EC 1.1.2.3), encoded by Psychrobacter_sp._A1_bc48__testmultiplegenomes.RAST.CDS.1818 or Psychrobacter_sp._A1_bc48__testmultiplegenomes.RAST.CDS.2603.
- L-lactate + Menaquinone 8 => Menaquinol 8 + Pyruvate in the cytosol. L-Lactate dehydrogenase (menaquinone) (EC 1.1.2.3), encoded by Psychrobacter_sp._A1_bc48__testmultiplegenomes.RAST.CDS.1818 or Psychrobacter_sp._A1_bc48__testmultiplegenomes.RAST.CDS.2603.
- L-malate + NADP+ => CO2 + NADPH + Pyruvate in the cytosol. Malic Enzyme (NADP) (EC 1.1.1.40), encoded by Psychrobacter_sp._A1_bc48__testmultiplegenomes.RAST.CDS.1504.
- H+ + Oxaloacetate + phosphate <=> CO2 + H2O + Phosphoenolpyruvate in the cytosol. phosphoenolpyruvate carboxylase, reversible, encoded by Psychrobacter_sp._A1_bc48__testmultiplegenomes.RAST.CDS.1817.
- H2O + (R)-S-lactoylglutathionate(1-) => Reduced glutathione + H+ + D-lactate in the cytosol. Hydroxyacylglutathione Hydrolase (EC 3.1.2.6), encoded by Psychrobacter_sp._A1_bc48__testmultiplegenomes.RAST.CDS.1661.
- Reduced glutathione + methylglyoxal => (R)-S-lactoylglutathionate(1-) in the cytosol. Lactoylglutathione Lyase (EC 4.4.1.5), encoded by Psychrobacter_sp._A1_bc48__testmultiplegenomes.RAST.CDS.485 or Psychrobacter_sp._A1_bc48__testmultiplegenomes.RAST.CDS.544.
- D-lactate + Ubiquinone-8 => Pyruvate + Ubiquinol-8 in the cytosol. D-lactate dehydrogenase, encoded by Psychrobacter_sp._A1_bc48__testmultiplegenomes.RAST.CDS.1819.